IMPSYN-HIGH-HCO3 in an organism or community that the file does not name
Subsystem of MGYG000316747.gff (ParkinsonLab/ChickenGIT_modeling), a genome-scale metabolic model of an organism or community that the file does not name. It holds 5 reactions and 3 genes.

reaction | equation | compartment | EC | gene rule | PMID
N6-(1,2-dicarboxyethyl)AMP AMP-lyase (fumarate-forming) | Adenylosuccinate <-> AMP + Fumarate | cytosol | 4.3.2.2 | MGYG000316747_2_66525_67946 | -
1-(5'-Phosphoribosyl)-5-amino-4-(N-succinocarboxamide)-imidazole AMP-lyase | SAICAR <-> H+ + Fumarate + AICAR | cytosol | 4.3.2.2 | MGYG000316747_2_66525_67946 | -
10-Formyltetrahydrofolate:5'-phosphoribosyl-5-amino-4-imidazolecarboxamide formyltransferase | 10-Formyltetrahydrofolate + AICAR <-> Tetrahydrofolate + FAICAR | cytosol | 2.1.2.3 | MGYG000316747_4_1561_3078 | -
IMP 1,2-hydrolase (decyclizing) | H2O + IMP <-> FAICAR | cytosol | 3.5.4.10 | MGYG000316747_4_1561_3078 | -
1-(5-Phosphoribosyl)-5-amino-4-carboxyimidazole:L-aspartate ligase (ADP-forming) | ATP + L-Aspartate + 5'-Phosphoribosyl-4-carboxy-5-aminoimidazole -> H+ + ADP + Phosphate + SAICAR | cytosol | 6.3.2.6 | MGYG000316747_29_15754_15044 | -